One subsystem of AA3 (Toepfer-Lab/C7-maize-syncom), a genome-scale metabolic model of an organism or community that the file does not name: 4 reactions and 3 genes.
The model file names no subsystems; reactions are grouped by the subsystem or pathway that their identifiers have in BiGG, VMH, KEGG or MetaCyc, so a group may be only a fragment of its pathway.

1. Arsenite transporter via proton antiport  periplasm
   Arsenite [cytosol] + H+ [periplasm] → Arsenite [periplasm] + H+ [cytosol]
   Genes: WP_079239172.1

2. Copper  Cu2  transport out via proton antiport  periplasm
   Copper [cytosol] + H+ [periplasm] + Potassium [periplasm] → Copper [periplasm] + H+ [cytosol] + Potassium [cytosol]
   Genes: WP_079237920.1

3. Zinc  Zn2  transport out via proton antiport  cytosolexternal
   H+ [periplasm] + Zinc [cytosol] → H+ [cytosol] + Zinc [extracellular space]
   Genes: WP_079238147.1

4. Zinc  Zn2  transport out via proton antiport  periplasmexternal
   H+ [periplasm] + Zinc [periplasm] → H+ [cytosol] + Zinc [extracellular space]
   Genes: WP_079238147.1

Genes: WP_079239172.1, WP_079237920.1, WP_079238147.1

Subsystem: Heavy Metal Tolerance